AGORA2 Streptococcus mutans 1SM1: Cell wall biosynthesis
Organism: Streptococcus mutans 1SM1
61 reactions and 35 genes.

1. R07384 (CDPEAS)
   CMP + 2 H+ + Plasmenylethanolamine <=> 1-Alkenyl-2-acylglycerol + CDP-ethanolamine(1-)  (cytosol)
   Genes: SMU21_RS05220 or WP_002271800.1

2. CDP-glycerol polyglycerophosphate glycerophosphotransferase (CDPGLYCGPT)
   N-Acetyl-beta-D-mannosaminyl-1,4-N-acetyl-D- glucosaminyldiphosphoundecaprenol + 45 CDPglycerol <=> 45 CMP + 45 H+ + Prenol-45n teichoic acid  (cytosol)

3. D-alanine-polyphosphoribitol ligase (ALAPGPL)
   45 D-alanine + 45 ATP + Prenol-45n teichoic acid => 45 AMP + 45 H2O + 45 Diphosphate + Prenol-45n teichoic acid-alanine substituted  (cytosol)
   Genes: SMU21_RS08940 and SMU21_RS08935 and (dltC or SMU21_RS08945) and SMU21_RS08950

4. Teichoic acid D-alanine substituted export (TECAAE)
   Peptidoglycan polymer (n-1 subunits) + Prenol-45n teichoic acid-alanine substituted <=> glycerol teichoic acid (n=45), linked, D-ala substituted + Undecaprenyl phosphate  (cytosol)

5. UDP-N-acetylglucosamine:undecaprenylphosphate N-acetylglucosamine -1-phosphate transferase (ACGAMT), EC 2.7.8.33
   UDP-N-acetyl-alpha-D-glucosamine(2-) + Undecaprenyl phosphate => UMP + Undecaprenyl diphospho N-acetyl-glucosamine  (cytosol)
   Genes: SMU21_RS07040

6. Minor teichoic acid synthesis (n=30) (TECA4S)
   H2O + 30 UDP-N-acetyl-D-galactosamine(2-) + 30 UDPglucose <=> minor teichoic acid (acetylgalactosamine glucose phosphate, n=30) + 30 UDP + 30 UMP  (cytosol)

7. phospho-N-acetylmuramoyl-pentapeptide-transferase (gamma-glutamate) (PAPPT2), EC 2.7.8.13
   UDP-N-acetylmuramoyl-L-alanyl-gamma-D-glutamyl-L-lysyl-D-alanyl-D-alanine + Undecaprenyl phosphate => Undecaprenyl-diphospho-N-acetylmuramoyl-L-alanyl-gamma-D-glutamyl-L-lysyl-D-alanyl-D-alanine + UMP  (cytosol)
   Genes: SMU21_RS05220 or WP_002271800.1

8. UDP-N-acetylglucosamine-N-acetylmuramyl-(pentapeptide)pyrophosphoryl-undecaprenol N-acetylglucosamine transferase (UAGPT2), EC 2.4.1.227
   Undecaprenyl-diphospho-N-acetylmuramoyl-L-alanyl-gamma-D-glutamyl-L-lysyl-D-alanyl-D-alanine + UDP-N-acetyl-alpha-D-glucosamine(2-) => H+ + Undecaprenyl-diphospho-N-acetylmuramoyl-(N-acetylglucosamine)-L-alanyl-gamma-D-glutamyl-L-lysyl-D-alanyl-D-alanine + UDP  (cytosol)
   Genes: WP_002266313.1 or SMU21_RS04255

9. glutamine synthetase (uaaGgla) (GLNSP2), EC 6.3.1.2
   ATP + Ammonium + Undecaprenyl-diphospho-N-acetylmuramoyl-(N-acetylglucosamine)-L-alanyl-gamma-D-glutamyl-L-lysyl-D-alanyl-D-alanine => ADP + H+ + phosphate + Undecaprenyl-diphospho-N-acetylmuramoyl-(N-acetylglucosamine)-L-alanyl-D-isoglutaminyl-L-lysyl-D-alanyl-D-alanine  (cytosol)
   Genes: SMU21_RS07990

10. phospho-N-acetylmuramoyl-pentapeptide-transferase (meso-2,6-diaminopimelate) (PAPPT3), EC 2.7.8.13
   Undecaprenyl phosphate + UDP-N-acetylmuramoyl-L-alanyl-D-glutamyl-meso-2,6-diaminopimeloyl-D-alanyl-D-alanine => Undecaprenyl-diphospho-N-acetylmuramoyl-L-alanyl-D-glutamyl-meso-2,6-diaminopimeloyl-D-alanyl-D-alanine + UMP  (cytosol)
   Genes: SMU21_RS05220 or WP_002271800.1

11. UDP-N-acetylglucosamine-N-acetylmuramyl-(pentapeptide)pyrophosphoryl-undecaprenol N-acetylglucosamine transferase (UAGPT3), EC 2.4.1.227
   UDP-N-acetyl-alpha-D-glucosamine(2-) + Undecaprenyl-diphospho-N-acetylmuramoyl-L-alanyl-D-glutamyl-meso-2,6-diaminopimeloyl-D-alanyl-D-alanine => H+ + Undecaprenyl-diphospho-N-acetylmuramoyl-(N-acetylglucosamine)-L-ala-D-glu-meso-2,6-diaminopimeloyl-D-ala-D-ala + UDP  (cytosol)
   Genes: WP_002266313.1 or SMU21_RS04255

12. glutamine synthetase (uaagmda) (GLNSP3), EC 6.3.1.2
   ATP + Ammonium + Undecaprenyl-diphospho-N-acetylmuramoyl-(N-acetylglucosamine)-L-ala-D-glu-meso-2,6-diaminopimeloyl-D-ala-D-ala => ADP + H+ + phosphate + Undecaprenyl-diphospho-N-acetylmuramoyl-(N-acetylglucosamine)-L-alanyl-D-glutaminyl-meso-2,6-diaminopimeloyl-D-alanyl-D-alanine  (cytosol)
   Genes: SMU21_RS07990

13. Peptidoglycan subunit synthesis (PEPGLY)
   Peptidoglycan polymer (n-1 subunits) + H+ + Undecaprenyl-diphospho-N-acetylmuramoyl-(N-acetylglucosamine)-L-ala-D-glu-meso-2,6-diaminopimeloyl-D-ala-D-ala => Peptidoglycan polymer (n subunits) + CO2 + Undecaprenyl diphosphate  (cytosol)
   Genes: SMU21_RS04610 or SMU21_RS01675 or SMU21_RS08235

14. undecaprenyl-diphosphatase (UDCPDP), EC 3.6.1.27
   H2O + Undecaprenyl diphosphate => H+ + phosphate + Undecaprenyl phosphate  (cytosol)
   Genes: SMU21_RS07030 or WP_002270787.1

15. Teichoic acid glucose substituted export (TECAGE)
   Peptidoglycan polymer (n-1 subunits) + Prenol-45n teichoic acid-glucose substituted <=> glycerol teichoic acid (n=45), linked, glucose substituted + Undecaprenyl phosphate  (cytosol)

16. Teichoic acid unsubstituted export (TECAUE)
   Peptidoglycan polymer (n-1 subunits) + Prenol-45n teichoic acid <=> glycerol teichoic acid (n=45), linked, unsubstituted + Undecaprenyl phosphate  (cytosol)

17. Polyglycerol-phosphate alpha-glucosyltransferase (PGPGT)
   Prenol-45n teichoic acid + 45 UDPglucose <=> 45 H+ + Prenol-45n teichoic acid-glucose substituted + 45 UDP  (cytosol)

18. Ethanolamine ammonia-lyase (ETHAAL), EC 4.3.1.7
   Ethanolamine => Acetaldehyde + Ammonium  (cytosol)
   Genes: WP_002271406.1 or SMU21_RS09355

19. glucosamine-1-phosphate N-acetyltransferase (G1PACT), EC 2.3.1.157
   Acetyl-CoA + D-Glucosamine 1-phosphate => N-Acetyl-D-glucosamine 1-phosphate + CoA + H+  (cytosol)
   Genes: 857151.3.56_5_4.peg

20. glutamine synthetase (uaaAgld) (GLNSP1), EC 6.3.1.2
   ATP + Ammonium + Undecaprenyl-diphospho-N-acetylmuramoyl-(N-acetylglucosamine)-L-alanyl-D-glutamyl-L-lysyl-D-alanyl-D-alanine => ADP + H+ + phosphate + Undecaprenyl-diphospho-N-acetylmuramoyl-(N-acetylglucosamine)-L-alanyl-D-glutaminyl-L-lysyl-D-alanyl-D-alanine  (cytosol)
   Genes: SMU21_RS07990

21. Hexadecanoyl(palmitoyl)-glycerol-3-phosphate O-acyltransferase (HDG3PACT)
   Glycerol 3-phosphate + fa6coa,Iso-C16:0 CoA Isohexadecanoyl-CoA <=> 1-hexadecanoyl-sn-glycerol 3-phosphate + CoA  (cytosol)
   Genes: WP_002268210.1 or (SMU21_RS04700 and SMU21_RS07615)

22. isoheptadecanoyl-UDP-glucosyltransferase (monoglucosyl) (IHDUDPMG)
   1,2-Diisoheptadecanoyl-sn-glycerol + UDPglucose <=> H+ + Monoglucosyl-1,2 diisoheptadecanoylglycerol + UDP  (cytosol)

23. isoheptadecanoyl-UDP-glucosyltransferase (diglucosyl) (IHDUDPG)
   Monoglucosyl-1,2 diisoheptadecanoylglycerol + UDPglucose <=> Diglucosyl-1,2 diisoheptadecanoylglycerol + H+ + UDP  (cytosol)

24. isoheptadecanoyl-lipoteichoic acid synthesis (n=24), linked, unsubstituted (TECA1SI17), EC 2.7.8.12
   24 CDPglycerol + Diglucosyl-1,2 diisoheptadecanoylglycerol <=> 24 CMP + 24 H+ + Isoheptadecanoyllipoteichoic acid (n=24), linked, unsubstituted  (cytosol)

25. Isoheptadecanoyl-lipoteichoic acid synthesis n=24 linked glucose substituted (TECA2SI17)
   Isoheptadecanoyllipoteichoic acid (n=24), linked, unsubstituted + 24 UDPglucose <=> 24 H+ + Isoheptadecanoyllipoteichoic acid (n=24), linked, glucose substituted + 24 UDP  (cytosol)

26. Isoheptadecanoyl-lipoteichoic acid synthesis n=24 unlinked D-alanine substituted (TECA3SI17)
   24 D-alanine + 24 ATP + Isoheptadecanoyllipoteichoic acid (n=24), linked, unsubstituted => 24 AMP + 24 H2O + Isoheptadecanoyllipoteichoic acid (n=24), linked, D-alanine substituted + 24 Diphosphate  (cytosol)
   Genes: SMU21_RS08950

27. isoheptadecanoyl-lipoteichoic acid synthesis (n=24), linked, N-acetylglucosamine substituted (TECA5SI17), EC 2.7.8.-
   Isoheptadecanoyllipoteichoic acid (n=24), linked, unsubstituted + 24 UDP-N-acetyl-alpha-D-glucosamine(2-) <=> 24 H+ + Isoheptadecanoyllipoteichoic acid (n=24), linked, N-acetyl-D-glucosamine + 24 UDP  (cytosol)
   Genes: SMU21_RS07040

28. phosphoglucosamine mutase (PGAMT), EC 5.4.2.10
   D-Glucosamine 1-phosphate <=> D-Glucosamine 6-phosphate  (cytosol)
   Genes: 857151.3.1325_3.peg

29. Stearoyl-glycerol-3-phosphate O-acyltransferase (SGAT)
   Glycerol 3-phosphate + Stearoyl-CoA (n-C18:0CoA) => 1-octadecanoyl-sn-glycerol 3-phosphate + CoA  (cytosol)
   Genes: WP_002268210.1 or (SMU21_RS04700 and SMU21_RS07615)

30. Stearoyl-UDP-glucosyltransferase monoglucosyl (SUDPMGT)
   1,2-Diacyl-sn-glycerol (dioctadecanoyl, n-C18:0) + UDPglucose => H+ + Monoglucosyl-1,2 distearoylglycerol + UDP  (cytosol)

31. Stearoyl-UDP-glucosyltransferase diglucosyl (SUDPDGT)
   Monoglucosyl-1,2 distearoylglycerol + UDPglucose => Diglucosyl-1,2 distearoylglycerol + H+ + UDP  (cytosol)

32. stearoyl-lipoteichoic acid synthesis (n=24), linked, unsubstituted (TECA1S180), EC 2.7.8.12
   24 CDPglycerol + Diglucosyl-1,2 distearoylglycerol <=> 24 CMP + 24 H+ + Stearoyllipoteichoic acid (n=24), linked, unsubstituted  (cytosol)

33. Stearoyl-lipoteichoic acsd synthesis n=24 linked glucose substituted (TECA2S180)
   Stearoyllipoteichoic acid (n=24), linked, unsubstituted + 24 UDPglucose <=> 24 H+ + Stearoyllipoteichoic acid (n=24), linked, glucose substituted + 24 UDP  (cytosol)

34. Stearoyl-lipoteichoic acid synthesis n=24 unlinked D-alanine substituted (TECA3S180)
   24 D-alanine + 24 ATP + Stearoyllipoteichoic acid (n=24), linked, unsubstituted => 24 AMP + 24 H2O + 24 Diphosphate + Stearoyllipoteichoic acid (n=24), linked, D-alanine substituted  (cytosol)
   Genes: SMU21_RS08950

35. stearoyl-lipoteichoic acid synthesis (n=24), linked, N-acetylglucosamine substituted (TECA5S180), EC 2.7.8.-
   Stearoyllipoteichoic acid (n=24), linked, unsubstituted + 24 UDP-N-acetyl-alpha-D-glucosamine(2-) <=> 24 H+ + Stearoyllipoteichoic acid (n=24), linked, N-acetyl-D-glucosamine + 24 UDP  (cytosol)
   Genes: SMU21_RS07040

36. Tetradecanoyl-CoA(myristoyl)-glycerol-3-phosphate O-acyltransferase (TDG3PACT)
   Glycerol 3-phosphate + Tetradecanoyl-CoA (n-C14:0CoA) <=> 1-tetradecanoyl-sn-glycerol 3-phosphate + CoA  (cytosol)
   Genes: WP_002268210.1 or (SMU21_RS07615 and SMU21_RS04700)

37. DTDP-4-Dehydrorhamnose 3, 5-Epimerase (TDPDRE), EC 5.1.3.13
   dTDP-4-dehydro-6-deoxy-alpha-D-glucose(2-) => dTDP-4-dehydro-6-deoxy-L-mannose(2-)  (cytosol)
   Genes: SMU21_RS02970 or WP_002264623.1

38. anteisoheptadecanoyl-lipoteichoic acid synthesis (n=24), linked, unsubstituted (TECA1SAI17), EC 2.7.8.12
   24 CDPglycerol + Diglucosyl-1,2 dianteisoheptadecanoylglycerol <=> Anteisoheptadecanoyllipoteichoic acid (n=24), linked, unsubstituted + 24 CMP + 24 H+  (cytosol)

39. Anteisoheptadecanoyl-lipoteichoic acid synthesis n=24 linked glucose substituted (TECA2SAI17)
   Anteisoheptadecanoyllipoteichoic acid (n=24), linked, unsubstituted + 24 UDPglucose <=> Anteisoheptadecanoyllipoteichoic acid (n=24), linked, glucose substituted + 24 H+ + 24 UDP  (cytosol)

40. Anteisoheptadecanoyl-lipoteichoic acid synthesis n=24 unlinked D-alanine substituted (TECA3SAI17)
   Anteisoheptadecanoyllipoteichoic acid (n=24), linked, unsubstituted + 24 D-alanine + 24 ATP => Anteisoheptadecanoyllipoteichoic acid (n=24), linked, D-alanine substituted + 24 AMP + 24 H2O + 24 Diphosphate  (cytosol)
   Genes: SMU21_RS08950

41. anteisoheptadecanoyl-lipoteichoic acid synthesis (n=24), linked, N-acetylglucosamine substituted (TECA5SAI17), EC 2.7.8.-
   Anteisoheptadecanoyllipoteichoic acid (n=24), linked, unsubstituted + 24 UDP-N-acetyl-alpha-D-glucosamine(2-) <=> Anteisoheptadecanoyllipoteichoic acid (n=24), linked, N-acetyl-D-glucosamine + 24 H+ + 24 UDP  (cytosol)
   Genes: SMU21_RS07040

42. Myristoyl-lipoteichoic acid synthesis n=24 unlinked D-alanine substituted (TECA3S140)
   24 D-alanine + 24 ATP + Myristoyllipoteichoic acid (n=24), linked, unsubstituted => 24 AMP + 24 H2O + Myristoyllipoteichoic acid (n=24), linked, D-alanine substituted + 24 Diphosphate  (cytosol)
   Genes: SMU21_RS08950

43. Palmitoyl-lipoteichoic acid synthesis n=24 unlinked D-alanine substituted (TECA3S160)
   24 D-alanine + 24 ATP + Palmitoyllipoteichoic acid (n=24), linked, unsubstituted => 24 AMP + 24 H2O + Palmitoyllipoteichoic acid (n=24), linked, D-alanine substituted + 24 Diphosphate  (cytosol)
   Genes: SMU21_RS08950

44. Anteisopentadecanoyl-lipoteichoic acid synthesis n=24 unlinked D-alanine substituted (TECA3SAI15)
   Anteisopentadecanoyllipoteichoic acid (n=24), linked, unsubstituted + 24 D-alanine + 24 ATP => Anteisopentadecanoyllipoteichoic acid (n=24), linked, D-alanine substituted + 24 AMP + 24 H2O + 24 Diphosphate  (cytosol)
   Genes: SMU21_RS08950

45. Isotetradecanoyl-lipoteichoic acid synthesis n=24 unlinked D-alanine substituted (TECA3SI14)
   24 D-alanine + 24 ATP + Isotetradecanoyllipoteichoic acid (n=24), linked, unsubstituted => 24 AMP + 24 H2O + Isotetradecanoyllipoteichoic acid (n=24), linked, D-alanine substituted + 24 Diphosphate  (cytosol)
   Genes: SMU21_RS08950

46. Isopentadecanoyl-lipoteichoic acid synthesis n=24 unlinked D-alanine substituted (TECA3SI15)
   24 D-alanine + 24 ATP + Isopentadecanoyllipoteichoic acid (n=24), linked, unsubstituted => 24 AMP + 24 H2O + Isopentadecanoyllipoteichoic acid (n=24), linked, D-alanine substituted + 24 Diphosphate  (cytosol)
   Genes: SMU21_RS08950

47. Isohexadecanoyl-lipoteichoic acid synthesis n=24 unlinked D-alanine substituted (TECA3SI16)
   24 D-alanine + 24 ATP + Isohexadecanoyllipoteichoic acid (n=24), linked, unsubstituted => 24 AMP + 24 H2O + Isohexadecanoyllipoteichoic acid (n=24), linked, D-alanine substituted + 24 Diphosphate  (cytosol)
   Genes: SMU21_RS08950

48. myristoyl-lipoteichoic acid synthesis (n=24), linked, N-acetylglucosamine substituted (TECA5S140), EC 2.7.8.-
   Myristoyllipoteichoic acid (n=24), linked, unsubstituted + 24 UDP-N-acetyl-alpha-D-glucosamine(2-) <=> 24 H+ + Myristoyllipoteichoic acid (n=24), linked, N-acetyl-D-glucosamine + 24 UDP  (cytosol)
   Genes: SMU21_RS07040

49. palmitoyl-lipoteichoic acid synthesis (n=24), linked, N-acetylglucosamine substituted (TECA5S160), EC 2.7.8.-
   Palmitoyllipoteichoic acid (n=24), linked, unsubstituted + 24 UDP-N-acetyl-alpha-D-glucosamine(2-) <=> 24 H+ + Palmitoyllipoteichoic acid (n=24), linked, N-acetyl-D-glucosamine + 24 UDP  (cytosol)
   Genes: SMU21_RS07040

50. anteisopentadecanoyl-lipoteichoic acid synthesis (n=24), linked, N-acetylglucosamine substituted (TECA5SAI15), EC 2.7.8.-
   Anteisopentadecanoyllipoteichoic acid (n=24), linked, unsubstituted + 24 UDP-N-acetyl-alpha-D-glucosamine(2-) <=> Anteisopentadecanoyllipoteichoic acid (n=24), linked, N-acetyl-D-glucosamine + 24 H+ + 24 UDP  (cytosol)
   Genes: SMU21_RS07040

51. isotetradecanoyl-lipoteichoic acid synthesis (n=24), linked, N-acetylglucosamine substituted (TECA5SI14), EC 2.7.8.-
   Isotetradecanoyllipoteichoic acid (n=24), linked, unsubstituted + 24 UDP-N-acetyl-alpha-D-glucosamine(2-) <=> 24 H+ + Isotetradecanoyllipoteichoic acid (n=24), linked, N-acetyl-D-glucosamine + 24 UDP  (cytosol)
   Genes: SMU21_RS07040

52. isopentadecanoyl-lipoteichoic acid synthesis (n=24), linked, N-acetylglucosamine substituted (TECA5SI15), EC 2.7.8.-
   Isopentadecanoyllipoteichoic acid (n=24), linked, unsubstituted + 24 UDP-N-acetyl-alpha-D-glucosamine(2-) <=> 24 H+ + Isopentadecanoyllipoteichoic acid (n=24), linked, N-acetyl-D-glucosamine + 24 UDP  (cytosol)
   Genes: SMU21_RS07040

53. isohexadecanoyl-lipoteichoic acid synthesis (n=24), linked, N-acetylglucosamine substituted (TECA5SI16), EC 2.7.8.-
   Isohexadecanoyllipoteichoic acid (n=24), linked, unsubstituted + 24 UDP-N-acetyl-alpha-D-glucosamine(2-) <=> 24 H+ + Isohexadecanoyllipoteichoic acid (n=24), linked, N-acetyl-D-glucosamine + 24 UDP  (cytosol)
   Genes: SMU21_RS07040

54. UDP-N-acetylenolpyruvoylglucosamine reductase (UAPGR), EC 1.1.1.158
   H+ + NADPH + UDP-N-acetyl-3-O-(1-carboxyvinyl)-D-glucosamine => NADP+ + UDP-N-acetylmuramate  (cytosol)
   Genes: SMU21_RS05990 or murB

55. UDP-N-acetylmuramoyl-L-alanine synthetase (UAMAS), EC 6.3.2.8
   L-alanine + ATP + UDP-N-acetylmuramate => ADP + H+ + phosphate + UDP-N-acetylmuramoyl-L-alanine  (cytosol)
   Genes: SMU21_RS02145

56. UDP-N-acetylmuramoyl-L-alanyl-D-glutamate synthetase (UAMAGS), EC 6.3.2.9
   ATP + D-Glutamate + UDP-N-acetylmuramoyl-L-alanine => ADP + H+ + phosphate + UDP-N-acetylmuramoyl-L-alanyl-D-glutamate  (cytosol)
   Genes: SMU21_RS04260 or WP_002271892.1

57. UDP-N-acetylmuramoyl-L-alanyl-D-glutamate:L-lysine ligase (AMAGLL)
   ATP + L-lysine + UDP-N-acetylmuramoyl-L-alanyl-D-glutamate <=> ADP + H+ + phosphate + UDP-N-acetylmuramoyl-L-alanyl-alpha-D-glutamyl-L-lysine  (cytosol)
   Genes: SMU21_RS07775 or I6L88_RS07430

58. UDP-N-acetylmuramoyl-L-alanyl-D-glutamyl-meso-2,6-diaminopimelate synthetase (UAAGDS), EC 6.3.2.13
   meso-2,6-Diaminoheptanedioate + ATP + UDP-N-acetylmuramoyl-L-alanyl-D-glutamate => ADP + H+ + phosphate + UDP-N-acetylmuramoyl-L-alanyl-D-gamma-glutamyl-meso-2,6-diaminopimelate  (cytosol)

59. UDP-N-acetylmuramoyl-L-alanyl-D-glutamyl-meso-2,6-diaminopimeloyl-D-alanyl-D-alanine synthetase (UGMDDS), EC 6.3.2.15
   D-Alanyl-D-alanine + ATP + UDP-N-acetylmuramoyl-L-alanyl-D-gamma-glutamyl-meso-2,6-diaminopimelate => ADP + H+ + phosphate + UDP-N-acetylmuramoyl-L-alanyl-D-glutamyl-meso-2,6-diaminopimeloyl-D-alanyl-D-alanine  (cytosol)

60. Undecaprenyl diphosphate synthase (UDCPDPS), EC 2.5.1.31
   Farnesyl diphosphate + 8 Isopentenyl diphosphate => 8 Diphosphate + Undecaprenyl diphosphate  (cytosol)
   Genes: SMU21_RS02500

61. URFGTT, EC 2.1.1.-
   2-Octaprenyl-6-methoxy-1,4-benzoquinone + S-Adenosyl-L-methionine => 2-Octaprenyl-3-methyl-6-methoxy-1,4-benzoquinone + S-Adenosyl-L-homocysteine + H+  (cytosol)
   Genes: 857151.3.1581_13.peg or 857151.3.1583_13.peg